A KEGG organism pathway
Organism: Bifidobacterium breve S27 (Prokaryotes > Bacteria > Actinomycetota > Bifidobacterium)
The steps and any description are KEGG's general ones. This genome's genes are matched to them by orthology.

Reaction sequence 1 (genes listed for only part of it)
1) Phosphoenolpyruvate + D-Erythrose 4-phosphate => 2-Dehydro-3-deoxy-D-arabino-heptonate 7-phosphate. Phosphoenolpyruvate + D-Erythrose 4-phosphate + H2O <=> 2-Dehydro-3-deoxy-D-arabino-heptonate 7-phosphate + Orthophosphate (R01826, EC 2.5.1.54). Catalysed by 3-deoxy-7-phosphoheptulonate synthase: aroG1 (BS27_1677), aroG2 (BS27_1678).
2) 2-Dehydro-3-deoxy-D-arabino-heptonate 7-phosphate => 3-Dehydroquinate. 2-Dehydro-3-deoxy-D-arabino-heptonate 7-phosphate <=> 3-Dehydroquinate + Orthophosphate (R03083, EC 4.2.3.4). Catalysed by shikimate kinase / 3-dehydroquinate synthase: aroB (BS27_0910).
3) 3-Dehydroquinate <=> 3-Dehydroshikimate. 3-Dehydroquinate <=> 3-Dehydroshikimate + H2O (R03084, EC 4.2.1.10). Catalysed by 3-dehydroquinate dehydratase II: aroQ (BS27_0911).
4) 3-Dehydroshikimate <=> Shikimate. Reaction R02413. No gene is listed for this step.
5) Shikimate => Shikimate 3-phosphate. ATP + Shikimate <=> ADP + Shikimate 3-phosphate (R02412, EC 2.7.1.71). Catalysed by shikimate kinase / 3-dehydroquinate synthase: aroB.
6) Shikimate 3-phosphate <=> 5-O-(1-Carboxyvinyl)-3-phosphoshikimate. Phosphoenolpyruvate + Shikimate 3-phosphate <=> Orthophosphate + 5-O-(1-Carboxyvinyl)-3-phosphoshikimate (R03460, EC 2.5.1.19). Catalysed by 3-phosphoshikimate 1-carboxyvinyltransferase: aroA (BS27_0780).
7) 5-O-(1-Carboxyvinyl)-3-phosphoshikimate => Chorismate. 5-O-(1-Carboxyvinyl)-3-phosphoshikimate <=> Chorismate + Orthophosphate (R01714, EC 4.2.3.5). Catalysed by chorismate synthase: aroC (BS27_0909).

Reaction sequence 2
1) Chorismate <=> Prephenate (R01715, EC 5.4.99.5). Catalysed by chorismate mutase: tyrA1 (BS27_0299); chorismate mutase / prephenate dehydratase: pheA (BS27_1233).
2) Prephenate => Phenylpyruvate. Prephenate <=> Phenylpyruvate + H2O + CO2 (R01373, EC 4.2.1.51). Catalysed by chorismate mutase / prephenate dehydratase: pheA.
3) Phenylpyruvate <=> L-Phenylalanine. L-Phenylalanine + 2-Oxoglutarate <=> Phenylpyruvate + L-Glutamate (R00694, EC 2.6.1.1, 2.6.1.9). Catalysed by aspartate aminotransferase: aspC (BS27_1724); histidinol-phosphate aminotransferase: hisC (BS27_1307); aspartate aminotransferase: BS27_0990.

Reaction sequence 3
1) Chorismate <=> Prephenate. Reaction R01715 (tyrA1, pheA), as in step 1 of reaction sequence 2.
2) Prephenate <=> 3-(4-Hydroxyphenyl)pyruvate. Prephenate + NAD+ <=> 3-(4-Hydroxyphenyl)pyruvate + CO2 + NADH + H+ (R01728, EC 1.3.1.12). Catalysed by prephenate dehydrogenase: tyrA2 (BS27_1232).
3) 3-(4-Hydroxyphenyl)pyruvate <=> L-Tyrosine. L-Tyrosine + 2-Oxoglutarate <=> 3-(4-Hydroxyphenyl)pyruvate + L-Glutamate (R00734, EC 2.6.1.1, 2.6.1.9). Catalysed by aspartate aminotransferase: aspC; histidinol-phosphate aminotransferase: hisC; aspartate aminotransferase: BS27_0990.

Further reactions
* Chorismate => Anthranilate. Chorismate + Ammonia <=> Anthranilate + Pyruvate + H2O (R00985, EC 4.1.3.27). Catalysed by anthranilate synthase component I: trpE (BS27_1073).
* Chorismate => Anthranilate. Chorismate + L-Glutamine <=> Anthranilate + Pyruvate + L-Glutamate (R00986, EC 4.1.3.27). Catalysed by anthranilate synthase component I: trpE.
* Anthranilate <=> N-(5-Phospho-D-ribosyl)anthranilate. N-(5-Phospho-D-ribosyl)anthranilate + Diphosphate <=> Anthranilate + 5-Phospho-alpha-D-ribose 1-diphosphate (R01073, EC 2.4.2.18). Catalysed by anthranilate phosphoribosyltransferase: trpD (BS27_1199).
* N-(5-Phospho-D-ribosyl)anthranilate <=> 1-(2-Carboxyphenylamino)-1-deoxy-D-ribulose 5-phosphate (R03509, EC 5.3.1.24). Catalysed by phosphoribosylanthranilate isomerase: trpF (BS27_1452); phosphoribosyl isomerase A: hisA (BS27_1303).
* Indoleglycerol phosphate <=> L-Tryptophan. L-Serine + Indoleglycerol phosphate <=> L-Tryptophan + D-Glyceraldehyde 3-phosphate + H2O (R02722, EC 4.2.1.20). Catalysed by tryptophan synthase alpha chain: trpA (BS27_1046); tryptophan synthase beta chain: trpBC (BS27_1047).
* L-Arogenate => L-Phenylalanine. L-Arogenate <=> L-Phenylalanine + H2O + CO2 (R00691, EC 4.2.1.51). Catalysed by chorismate mutase / prephenate dehydratase: pheA.
* Indoleglycerol phosphate <=> Indole. Indoleglycerol phosphate <=> Indole + D-Glyceraldehyde 3-phosphate (R02340, EC 4.2.1.20). Catalysed by tryptophan synthase alpha chain: trpA; tryptophan synthase beta chain: trpBC.
* Indole => L-Tryptophan. L-Serine + Indole <=> L-Tryptophan + H2O (R00674, EC 4.2.1.20). Catalysed by tryptophan synthase alpha chain: trpA; tryptophan synthase beta chain: trpBC.

This pathway is Phenylalanine, tyrosine and tryptophan biosynthesis - Bifidobacterium breve S27.
KEGG pathway bbrs00400
Class: Metabolism > Amino acid metabolism
